A KEGG organism pathway
Organism: Xylella fastidiosa MUL0034 (Prokaryotes > Bacteria > other Gammaproteobacteria > Xylella)
The steps and any description are KEGG's general ones. This genome's genes are matched to them by orthology.
Only part of this genome's gene assignments is listed here.

[Reaction sequence 1]
1) UDP => dUDP. dUDP + Thioredoxin disulfide + H2O <=> Thioredoxin + UDP (R02018, EC 1.17.4.1). Catalysed by ribonucleoside-diphosphate reductase alpha chain: P303_01885; ribonucleoside-diphosphate reductase beta chain: P303_01890.
2) dUDP <=> dUTP. ATP + dUDP <=> ADP + dUTP (R02331, EC 2.7.4.6). Catalysed by nucleoside-diphosphate kinase: P303_08205.
3) dUTP => dUMP. dUTP + H2O <=> dUMP + Diphosphate (R02100, EC 3.6.1.23). Catalysed by dUTP diphosphatase: P303_11315.
4) dUMP => dTMP. dUMP + 5,10-Methylenetetrahydrofolate <=> Dihydrofolate + dTMP (R02101, EC 2.1.1.45). Catalysed by thymidylate synthase: P303_06535.
5) dTMP => dTDP. ATP + dTMP <=> ADP + dTDP (R02094, EC 2.7.4.9). Catalysed by dTMP kinase: P303_07605.
6) dTDP <=> dTTP. ATP + dTDP <=> ADP + dTTP (R02093, EC 2.7.4.6). Catalysed by nucleoside-diphosphate kinase: P303_08205.

[Reaction sequence 2]
1) UMP <=> UDP. ATP + UMP <=> ADP + UDP (R00158, EC 2.7.4.22). Catalysed by uridylate kinase: pyrH (P303_01140).
2) UDP <=> UTP. ATP + UDP <=> ADP + UTP (R00156, EC 2.7.4.6). Catalysed by nucleoside-diphosphate kinase: P303_08205.
3) UTP => CTP. ATP + UTP + Ammonia <=> ADP + Orthophosphate + CTP (R00571, EC 6.3.4.2). Catalysed by CTP synthase: pyrG (P303_02265). Alternatively: ATP + UTP + L-Glutamine + H2O <=> ADP + Orthophosphate + CTP + L-Glutamate (R00573, EC 6.3.4.2). Catalysed by CTP synthase: pyrG.
4) CTP <=> CDP. ATP + CDP <=> ADP + CTP (R00570, EC 2.7.4.6). Catalysed by nucleoside-diphosphate kinase: P303_08205.

[Reaction sequence 3]
1) ADP => dADP. dADP + Thioredoxin disulfide + H2O <=> Thioredoxin + ADP (R02017, EC 1.17.4.1). Catalysed by ribonucleoside-diphosphate reductase alpha chain: P303_01885; ribonucleoside-diphosphate reductase beta chain: P303_01890.
2) dADP => dATP. ATP + dADP <=> ADP + dATP (R01137, EC 2.7.4.6). Catalysed by nucleoside-diphosphate kinase: P303_08205.
3) New starting compound: GDP => dGDP. dGDP + Thioredoxin disulfide + H2O <=> GDP + Thioredoxin (R02019, EC 1.17.4.1). Catalysed by ribonucleoside-diphosphate reductase alpha chain: P303_01885; ribonucleoside-diphosphate reductase beta chain: P303_01890.
4) dGDP => dGTP. ATP + dGDP <=> ADP + dGTP (R01857, EC 2.7.4.6). Catalysed by nucleoside-diphosphate kinase: P303_08205.
5) New starting compound: CDP => dCDP. dCDP + Thioredoxin disulfide + H2O <=> Thioredoxin + CDP (R02024, EC 1.17.4.1). Catalysed by ribonucleoside-diphosphate reductase alpha chain: P303_01885; ribonucleoside-diphosphate reductase beta chain: P303_01890.
6) dCDP <=> dCTP. ATP + dCDP <=> ADP + dCTP (R02326, EC 2.7.4.6). Catalysed by nucleoside-diphosphate kinase: P303_08205.
7) New starting compound: UDP => dUDP. Reaction R02018 (P303_01885, P303_01890), as in step 1 of reaction sequence 1.
8) dUDP <=> dUTP. Reaction R02331 (P303_08205), as in step 2 of reaction sequence 1.

[Reaction sequence 4]
1) L-Glutamine => Carbamoyl phosphate. 2 ATP + L-Glutamine + HCO3- + H2O <=> 2 ADP + Orthophosphate + L-Glutamate + Carbamoyl phosphate (R00575, EC 6.3.5.5). Catalysed by carbamoyl-phosphate synthase large subunit: carB (P303_01465); carbamoyl-phosphate synthase small subunit: P303_01460.
2) Carbamoyl phosphate => N-Carbamoyl-L-aspartate. Carbamoyl phosphate + L-Aspartate <=> Orthophosphate + N-Carbamoyl-L-aspartate (R01397, EC 2.1.3.2). Catalysed by aspartate carbamoyltransferase catalytic subunit: pyrB (P303_06045).
3) N-Carbamoyl-L-aspartate <=> (S)-Dihydroorotate. (S)-Dihydroorotate + H2O <=> N-Carbamoyl-L-aspartate (R01993, EC 3.5.2.3). Catalysed by dihydroorotase: P303_10385.
4) (S)-Dihydroorotate <=> Orotate. (S)-Dihydroorotate + Quinone <=> Orotate + Hydroquinone (R01868, EC 1.3.5.2). Catalysed by dihydroorotate dehydrogenase: P303_12775.
5) Orotate + 5-Phospho-alpha-D-ribose 1-diphosphate <=> Orotidine 5'-phosphate. Orotidine 5'-phosphate + Diphosphate <=> Orotate + 5-Phospho-alpha-D-ribose 1-diphosphate (R01870, EC 2.4.2.10). Catalysed by orotate phosphoribosyltransferase: P303_11300.
6) Orotidine 5'-phosphate => UMP. Orotidine 5'-phosphate <=> UMP + CO2 (R00965, EC 4.1.1.23). Catalysed by orotidine-5'-phosphate decarboxylase: P303_11820.

[Further reactions]
* UMP => Uridine. UMP + H2O <=> Uridine + Orthophosphate (R00963, EC 3.1.3.5). Catalysed by 5'-nucleotidase: P303_03910; 5'/3'-nucleotidase: surE (P303_00775).
* UMP => Uracil. UMP + H2O <=> Uracil + D-Ribose 5-phosphate (R12955, EC 3.2.2.10). Catalysed by pyrimidine/purine-5'-nucleotide nucleosidase: P303_08155.
* dUMP => dUDP. ATP + dUMP <=> ADP + dUDP (R02098, EC 2.7.4.9). Catalysed by dTMP kinase: P303_07605.
* dUMP => Deoxyuridine. dUMP + H2O <=> Deoxyuridine + Orthophosphate (R02102, EC 3.1.3.5). Catalysed by 5'-nucleotidase: P303_03910; 5'/3'-nucleotidase: surE.
* dTMP => Thymidine. dTMP + H2O <=> Thymidine + Orthophosphate (R01569, EC 3.1.3.5). Catalysed by 5'-nucleotidase: P303_03910; 5'/3'-nucleotidase: surE.
* dTMP => Thymine. dTMP + H2O <=> Thymine + 2-Deoxy-D-ribose 1-phosphate (R12956, EC 3.2.2.10). Catalysed by pyrimidine/purine-5'-nucleotide nucleosidase: P303_08155.
* dTTP => dTMP. dTTP + H2O <=> dTMP + Diphosphate (R11323, EC 3.6.1.9). Catalysed by nucleoside triphosphate diphosphatase: P303_11135.
* UTP => UMP. UTP + H2O <=> UMP + Diphosphate (R00662, EC 3.6.1.9). Catalysed by nucleoside triphosphate diphosphatase: P303_11135.
* CTP => CMP. CTP + H2O <=> CMP + Diphosphate (R00515, EC 3.6.1.9). Catalysed by nucleoside triphosphate diphosphatase: P303_11135.
* CMP => Cytosine. CMP + H2O <=> Cytosine + D-Ribose 5-phosphate (R00510, EC 3.2.2.10). Catalysed by pyrimidine/purine-5'-nucleotide nucleosidase: P303_08155.
* CMP => Cytidine. CMP + H2O <=> Cytidine + Orthophosphate (R00511, EC 3.1.3.5). Catalysed by 5'-nucleotidase: P303_03910; 5'/3'-nucleotidase: surE.
* CMP <=> CDP. ATP + CMP <=> ADP + CDP (R00512, EC 2.7.4.25). Catalysed by CMP/dCMP kinase: P303_07025.
* dCMP => Deoxycytidine. dCMP + H2O <=> Deoxycytidine + Orthophosphate (R01664, EC 3.1.3.5). Catalysed by 5'-nucleotidase: P303_03910; 5'/3'-nucleotidase: surE.
* dCMP <=> dCDP. ATP + dCMP <=> ADP + dCDP (R01665, EC 2.7.4.25). Catalysed by CMP/dCMP kinase: P303_07025.
* 2'-Deoxy-5-hydroxymethylcytidine-5'-diphosphate => 2'-Deoxy-5-hydroxymethylcytidine-5'-triphosphate. 2'-Deoxy-5-hydroxymethylcytidine-5'-diphosphate + ATP <=> 2'-Deoxy-5-hydroxymethylcytidine-5'-triphosphate + ADP (R00139, EC 2.7.4.6). Catalysed by nucleoside-diphosphate kinase: P303_08205.
* dCTP => dUTP. dCTP + H2O <=> dUTP + Ammonia (R02325, EC 3.5.4.13). Catalysed by dCTP deaminase: P303_00360.
* 3'-UMP => Uridine. 3'-UMP + H2O <=> Uridine + Orthophosphate (R01877, EC 3.1.3.6). Catalysed by 5'/3'-nucleotidase: surE.
* 3'-CMP => Cytidine. 3'-CMP + H2O <=> Cytidine + Orthophosphate (R02370, EC 3.1.3.6). Catalysed by 5'/3'-nucleotidase: surE.

The pathway described above: Pyrimidine metabolism - Xylella fastidiosa MUL0034
KEGG pathway xfl00240
Class: Metabolism > Nucleotide metabolism

[Modules complete in this genome]
* Pyrimidine ribonucleotide biosynthesis, UMP => UDP/UTP,CDP/CTP (M00052)
* Deoxyribonucleotide biosynthesis, ADP/GDP/CDP/UDP => dATP/dGTP/dCTP/dUTP (M00053)
* Pyrimidine deoxyribonucleotide biosynthesis, UDP => dTTP (M00938)
